beta-Alanine metabolism in Sphingobium japonicum (strain NBRC 101211 / UT26S)
Subsystem of Path2Models BMID000000140570, a genome-scale metabolic model of Sphingobium japonicum (strain NBRC 101211 / UT26S). It holds 8 reactions and 16 genes.
The model assigns no subsystems; reactions are grouped by the KEGG pathway of their KEGG reaction, so a group may be only a fragment of its pathway. Arrows are two-way because the pipeline did not curate directions.

1. 4-aminobutanal:NAD+ 1-oxidoreductase, EC 1.2.1.-, 1.2.1.19, 1.2.1.3
   H2O + 4-ammoniobutanal + NAD(+) ⇌ 2 H(+) + NADH(2-) + 4-aminobutanoate  (intracellular)
   Genes: SJA_C1_05080 or SJA_C1_18760 or SJA_C2_05820

2. 3-Oxopropanoate:NAD+ oxidoreductase (decarboxylating, CoA-acetylating), EC 1.2.1.-, 1.2.1.18, 1.2.1.27
   CoA + 3-oxopropanoate + NAD(+) ⇌ NADH(2-) + CO(2) + acetyl-CoA(4-)  (intracellular)
   Genes: SJA_C2_00540

3. 3-Oxopropanoate:NADP+ oxidoreductase (decarboxylating, CoA-acetylating), EC 1.2.1.-, 1.2.1.18
   CO(2) + acetyl-CoA(4-) + NADPH ⇌ CoA + 3-oxopropanoate + NADP(+)  (intracellular)
   Genes: SJA_C2_00540

4. 3-aminopropanal:NAD+ oxidoreductase, EC 1.2.1.-, 1.2.1.19, 1.2.1.3, 1.2.1.5, 1.2.1.8
   H2O + 3-ammoniopropanal + NAD(+) ⇌ 2 H(+) + NADH(2-) + beta-alanine zwitterion  (intracellular)
   Genes: SJA_C1_05080 or SJA_C1_18760 or SJA_C2_05820

5. (R)-Pantoate:beta-alanine ligase (AMP-forming), EC 6.3.2.1
   H(+) + diphosphate(3-) + AMP + (R)-pantothenate ⇌ beta-alanine zwitterion + ATP + (R)-pantoate  (intracellular)
   Genes: SJA_C1_35270 or MetaCyc_GHEL_3584_MONOMER

6. Propanoyl-CoA:(acceptor) 2,3-oxidoreductase, EC 1.3.8.7, 1.3.99.3
   H(+) + propionyl-CoA(4-) + FAD ⇌ H(+) + FADH2 + acryloyl-CoA(4-)  (intracellular)
   Genes: SJA_C1_02610 or SJA_C1_03890 or SJA_C1_13970 or SJA_C1_18600 or SJA_C1_26950 or SJA_C2_02830

7. 3-Hydroxypropionyl-CoA hydro-lyase, EC 4.2.1.116, 4.2.1.17
   H2O + acryloyl-CoA(4-) ⇌ 3-hydroxypropanoyl-CoA(4-)  (intracellular)
   Genes: SJA_C1_20710 or SJA_C1_20730 or SJA_C1_20800 or SJA_C2_03960

8. S-adenosylmethioninamine:spermidine 3-aminopropyltransferase, EC 2.5.1.16, 2.5.1.22
   H(+) + 5'-S-methyl-5'-thioadenosine + spermine(4+) ⇌ spermidine(3+) + S-adenosylmethioninaminium  (intracellular)